RPMI_8226 (SysBioChalmers/EnzymeConstrained_humanModels): Vitamin D metabolism
Organism: Homo sapiens
20 reactions and 4 genes.

1. HMR 2114
   provitamin D3 => vitamin D3  (cytosol)

2. HMR_2115, EC 1.14.13.159
   H+ + NADPH + O2 + vitamin D3 => calcidiol + H2O + NADP+  (cytosol)
   Genes: CYP2R1
   Evidence: PMID 15465040, 7937829

3. HMR_2129, EC 1.14.13.-
   calcidiol + H+ + NADPH + O2 => 23s,25-dihydroxyvitamin D3 + H2O + NADP+  (cytosol)
   Genes: COQ6 or CYP4V2
   Evidence: PMID 11012668

4. HMR_2131, EC 1.14.13.-
   23s,25-dihydroxyvitamin D3 + H+ + NADH + O2 => 23S,25,26-trihydroxyvitamin D3 + H2O + NAD+  (cytosol)
   Genes: COQ6 or CYP4V2
   Evidence: PMID 11012668

5. HMR_2133, EC 1.14.13.-
   23S,25,26-trihydroxyvitamin D3 + O2 => 25-hydroxyvitamin D3-26,23-lactol + H2O2  (cytosol)
   Genes: COQ6 or CYP4V2
   Evidence: PMID 11012668

6. HMR_2135, EC 1.14.13.-
   25-hydroxyvitamin D3-26,23-lactol + O2 => 25-hydroxyvitamin D3-26,23-lactone + H2O2  (cytosol)
   Genes: COQ6 or CYP4V2
   Evidence: PMID 11012668

7. HMR_2137, EC 1.14.13.126
   calcidiol + H+ + NADPH + O2 => (24R)-24,25-dihydroxycalciol + H2O + NADP+  (cytosol)
   Genes: CYP24A1
   Evidence: PMID 12466393, 12485911

8. HMR_2139, EC 1.14.13.126
   (24R)-24,25-dihydroxycalciol + H+ + NADH + O2 => calcitetrol + H2O + NAD+  (cytosol)
   Genes: CYP24A1

9. HMR_2142, EC 1.14.13.-
   calcitetrol + NADPH + O2 => 24-oxo-1alpha,25-dihydroxyvitamin D3 + H+ + H2O + NADP+  (cytosol)
   Genes: COQ6 or CYP4V2

10. HMR_2144, EC 1.14.13.-
   24-oxo-1alpha,25-dihydroxyvitamin D3 + H+ + NADPH + O2 => 24-oxo-1alpha,23,25-trihydroxyvitamin D3 + H2O + NADP+  (cytosol)
   Genes: COQ6 or CYP4V2
   Evidence: PMID 11012668

11. HMR_2130, EC 1.14.13.-
   23s,25-dihydroxyvitamin D3 + H2O + NADP+ <=> calcidiol + H+ + NADPH + O2  (mitochondria)
   Genes: COQ6 or CYP4V2
   Evidence: PMID 11012668

12. HMR_2138, EC 1.14.13.126
   calcidiol + H+ + NADPH + O2 => (24R)-24,25-dihydroxycalciol + H2O + NADP+  (mitochondria)
   Genes: CYP24A1
   Evidence: PMID 12466393, 12485911

13. HMR_2140, EC 1.14.13.126
   (24R)-24,25-dihydroxycalciol + H+ + NADH + O2 => calcitetrol + H2O + NAD+  (mitochondria)
   Genes: CYP24A1

14. HMR_2143, EC 1.14.13.-
   calcitetrol + NADPH + O2 => 24-oxo-1alpha,25-dihydroxyvitamin D3 + H+ + H2O + NADP+  (mitochondria)
   Genes: COQ6 or CYP4V2

15. HMR_2145, EC 1.14.13.-
   24-oxo-1alpha,25-dihydroxyvitamin D3 + H+ + NADPH + O2 => 24-oxo-1alpha,23,25-trihydroxyvitamin D3 + H2O + NADP+  (mitochondria)
   Genes: COQ6 or CYP4V2
   Evidence: PMID 11012668

16. RE1309, EC 3.4.24.16
   (24R)-24,25-dihydroxycalciol + H+ + NADH + O2 => 23S,25,26-trihydroxyvitamin D3 + H2O + NAD+  (mitochondria)
   Genes: CYP24A1
   Evidence: PMID 11012668

17. HMR_2134, EC 1.14.13.-
   23S,25,26-trihydroxyvitamin D3 + O2 => 25-hydroxyvitamin D3-26,23-lactol + H2O2  (mitochondria)
   Genes: COQ6 or CYP4V2
   Evidence: PMID 11012668

18. HMR_2136, EC 1.14.13.-
   25-hydroxyvitamin D3-26,23-lactol + O2 => 25-hydroxyvitamin D3-26,23-lactone + H2O2  (mitochondria)
   Genes: COQ6 or CYP4V2
   Evidence: PMID 11012668

19. HMR_2132, EC 1.14.13.-
   23s,25-dihydroxyvitamin D3 + H+ + NADH + O2 => 23S,25,26-trihydroxyvitamin D3 + H2O + NAD+  (mitochondria)
   Genes: COQ6 or CYP4V2
   Evidence: PMID 11012668

20. HMR_7999, EC 1.14.13.126
   25-hydroxyvitamin D2 + H+ + NADPH + O2 => 24R,25-dihyoxyvitamin D2 + H2O + NADP+  (mitochondria)
   Genes: CYP24A1

Genes: CYP2R1, COQ6, CYP4V2, CYP24A1